A KEGG organism pathway
Organism: Hymenobacter taeanensis (Prokaryotes > Bacteria > Bacteroidota > Hymenobacter) (part 1 of 3)
Genes are placed on KEGG's reference pathway by orthology. The organism may not use every step.

Reaction sequence 1
1. Pyruvate <=> (S)-2-Acetolactate. (S)-2-Acetolactate + CO2 <=> 2 Pyruvate (R00226, EC 2.2.1.6). Catalysed by acetolactate synthase I/II/III large subunit: ilvB (HMJ29_00605); acetolactate synthase I/III small subunit: ilvN (HMJ29_00610).
2. (S)-2-Acetolactate <=> 3-Hydroxy-3-methyl-2-oxobutanoic acid (R05071, EC 1.1.1.86). Catalysed by ketol-acid reductoisomerase: ilvC (HMJ29_00615).
3. 3-Hydroxy-3-methyl-2-oxobutanoic acid <=> (R)-2,3-Dihydroxy-3-methylbutanoate. (R)-2,3-Dihydroxy-3-methylbutanoate + NADP+ <=> 3-Hydroxy-3-methyl-2-oxobutanoic acid + NADPH + H+ (R04440, EC 1.1.1.86). Catalysed by ketol-acid reductoisomerase: ilvC.
* Alternative to steps 2-3: (S)-2-Acetolactate => (R)-2,3-Dihydroxy-3-methylbutanoate. (R)-2,3-Dihydroxy-3-methylbutanoate + NADP+ <=> (S)-2-Acetolactate + NADPH + H+ (R04439, EC 1.1.1.86). Catalysed by ketol-acid reductoisomerase: ilvC.
4. (R)-2,3-Dihydroxy-3-methylbutanoate <=> 3-Methyl-2-oxobutanoic acid. (R)-2,3-Dihydroxy-3-methylbutanoate <=> 3-Methyl-2-oxobutanoic acid + H2O (R04441, EC 4.2.1.9). Catalysed by dihydroxy-acid dehydratase: ilvD (HMJ29_00600).
5. 3-Methyl-2-oxobutanoic acid <=> L-Valine. L-Valine + 2-Oxoglutarate <=> 3-Methyl-2-oxobutanoic acid + L-Glutamate (R01214, EC 2.6.1.42). Catalysed by branched-chain amino acid aminotransferase: HMJ29_00595, HMJ29_02135, HMJ29_17960.
6. New starting compound: 2-Oxobutanoate <=> (S)-2-Aceto-2-hydroxybutanoate. Pyruvate + 2-Oxobutanoate <=> (S)-2-Aceto-2-hydroxybutanoate + CO2 (R08648, EC 2.2.1.6). Catalysed by acetolactate synthase I/II/III large subunit: ilvB; acetolactate synthase I/III small subunit: ilvN.
7. (S)-2-Aceto-2-hydroxybutanoate <=> (R)-3-Hydroxy-3-methyl-2-oxopentanoate (R05069, EC 1.1.1.86). Catalysed by ketol-acid reductoisomerase: ilvC.
8. (R)-3-Hydroxy-3-methyl-2-oxopentanoate <=> (R)-2,3-Dihydroxy-3-methylpentanoate. (R)-2,3-Dihydroxy-3-methylpentanoate + NADP+ <=> (R)-3-Hydroxy-3-methyl-2-oxopentanoate + NADPH + H+ (R05068, EC 1.1.1.86). Catalysed by ketol-acid reductoisomerase: ilvC.
9. (R)-2,3-Dihydroxy-3-methylpentanoate <=> (S)-3-Methyl-2-oxopentanoic acid. (R)-2,3-Dihydroxy-3-methylpentanoate <=> (S)-3-Methyl-2-oxopentanoic acid + H2O (R05070, EC 4.2.1.9). Catalysed by dihydroxy-acid dehydratase: ilvD.
10. (S)-3-Methyl-2-oxopentanoic acid <=> L-Isoleucine. L-Isoleucine + 2-Oxoglutarate <=> (S)-3-Methyl-2-oxopentanoic acid + L-Glutamate (R02199, EC 2.6.1.42). Catalysed by branched-chain amino acid aminotransferase: HMJ29_00595, HMJ29_02135, HMJ29_17960.

Reaction sequence 2
1. L-Glutamate <=> L-Glutamyl-tRNA(Glu). tRNA(Glu) + L-Glutamate + ATP <=> L-Glutamyl-tRNA(Glu) + Diphosphate + AMP (R05578, EC 6.1.1.17). Catalysed by glutamyl-tRNA synthetase: HMJ29_07730.
2. L-Glutamyl-tRNA(Glu) <=> (S)-4-Amino-5-oxopentanoate. L-Glutamyl-tRNA(Glu) + NADPH + H+ <=> (S)-4-Amino-5-oxopentanoate + tRNA(Glu) + NADP+ (R04109, EC 1.2.1.70). Catalysed by glutamyl-tRNA reductase: HMJ29_08070.
3. (S)-4-Amino-5-oxopentanoate <=> 5-Aminolevulinate. 5-Aminolevulinate <=> (S)-4-Amino-5-oxopentanoate (R02272, EC 5.4.3.8). Catalysed by glutamate-1-semialdehyde 2,1-aminomutase: hemL (HMJ29_15110).
4. 5-Aminolevulinate <=> Porphobilinogen. 2 5-Aminolevulinate <=> Porphobilinogen + 2 H2O (R00036, EC 4.2.1.24). Catalysed by porphobilinogen synthase: hemB (HMJ29_05940).
5. Porphobilinogen <=> Hydroxymethylbilane. 4 Porphobilinogen + H2O <=> Hydroxymethylbilane + 4 Ammonia (R00084, EC 2.5.1.61). Catalysed by hydroxymethylbilane synthase: hemC (HMJ29_03230).
6. Hydroxymethylbilane <=> Uroporphyrinogen III. Hydroxymethylbilane <=> Uroporphyrinogen III + H2O (R03165, EC 4.2.1.75). Catalysed by uroporphyrinogen-III synthase: HMJ29_09020.
7. Uroporphyrinogen III <=> Coproporphyrinogen III. Uroporphyrinogen III <=> Coproporphyrinogen III + 4 CO2 (R03197, EC 4.1.1.37). Catalysed by uroporphyrinogen decarboxylase: hemE (HMJ29_12590).
8. Coproporphyrinogen III <=> Protoporphyrinogen IX. Coproporphyrinogen III + Oxygen <=> Protoporphyrinogen IX + 2 CO2 + 2 H2O (R03220, EC 1.3.3.3). Catalysed by coproporphyrinogen III oxidase: hemF (HMJ29_17875).
9. Protoporphyrinogen IX <=> Protoporphyrin. Protoporphyrinogen IX + 3 Oxygen <=> Protoporphyrin + 3 Hydrogen peroxide (R03222, EC 1.3.3.4). Catalysed by protoporphyrinogen/coproporphyrinogen III oxidase: hemG (HMJ29_01000).
10. Protoporphyrin <=> Heme. Protoporphyrin + Fe2+ <=> Heme + 2 H+ (R00310, EC 4.98.1.1). Catalysed by protoporphyrin/coproporphyrin ferrochelatase: hemH (HMJ29_09490).

Reaction sequence 3
1. L-Aspartate <=> 4-Phospho-L-aspartate. ATP + L-Aspartate <=> ADP + 4-Phospho-L-aspartate (R00480, EC 2.7.2.4). Catalysed by aspartate kinase: HMJ29_14130; bifunctional aspartokinase / homoserine dehydrogenase 1: thrA (HMJ29_07005).
2. 4-Phospho-L-aspartate <=> L-Aspartate 4-semialdehyde. L-Aspartate 4-semialdehyde + Orthophosphate + NADP+ <=> 4-Phospho-L-aspartate + NADPH + H+ (R02291, EC 1.2.1.11). Catalysed by aspartate-semialdehyde dehydrogenase: HMJ29_04525.
3. L-Aspartate 4-semialdehyde <=> (2S,4S)-4-Hydroxy-2,3,4,5-tetrahydrodipicolinate. L-Aspartate 4-semialdehyde + Pyruvate <=> (2S,4S)-4-Hydroxy-2,3,4,5-tetrahydrodipicolinate + H2O (R10147, EC 4.3.3.7). Catalysed by 4-hydroxy-tetrahydrodipicolinate synthase: HMJ29_16855.
4. (2S,4S)-4-Hydroxy-2,3,4,5-tetrahydrodipicolinate <=> 2,3,4,5-Tetrahydrodipicolinate. 2,3,4,5-Tetrahydrodipicolinate + NAD+ + H2O <=> (2S,4S)-4-Hydroxy-2,3,4,5-tetrahydrodipicolinate + NADH + H+ (R04198, EC 1.17.1.8). Catalysed by 4-hydroxy-tetrahydrodipicolinate reductase: dapB (HMJ29_01630). Alternatively: 2,3,4,5-Tetrahydrodipicolinate + NADP+ + H2O <=> (2S,4S)-4-Hydroxy-2,3,4,5-tetrahydrodipicolinate + NADPH + H+ (R04199, EC 1.17.1.8). Catalysed by 4-hydroxy-tetrahydrodipicolinate reductase: dapB.
5. 2,3,4,5-Tetrahydrodipicolinate <=> LL-2,6-Diaminoheptanedioate. LL-2,6-Diaminoheptanedioate + 2-Oxoglutarate <=> 2,3,4,5-Tetrahydrodipicolinate + L-Glutamate + H2O (R07613, EC 2.6.1.83). Catalysed by LL-diaminopimelate aminotransferase: HMJ29_07150.
6. LL-2,6-Diaminoheptanedioate <=> meso-2,6-Diaminoheptanedioate (R02735, EC 5.1.1.7). Catalysed by diaminopimelate epimerase: HMJ29_03795.
7. meso-2,6-Diaminoheptanedioate <=> L-Lysine. meso-2,6-Diaminoheptanedioate <=> L-Lysine + CO2 (R00451, EC 4.1.1.20). Catalysed by diaminopimelate decarboxylase: lysA (HMJ29_14125).

Reaction sequence 4
1. Chorismate <=> Anthranilate. Chorismate + Ammonia <=> Anthranilate + Pyruvate + H2O (R00985, EC 4.1.3.27). Catalysed by anthranilate synthase component I: HMJ29_14870; anthranilate synthase component II: HMJ29_09365, HMJ29_14875. Alternatively: Chorismate + L-Glutamine <=> Anthranilate + Pyruvate + L-Glutamate (R00986, EC 4.1.3.27). Catalysed by anthranilate synthase component I: HMJ29_14870; anthranilate synthase component II: HMJ29_09365, HMJ29_14875.
2. Anthranilate <=> N-(5-Phospho-D-ribosyl)anthranilate. N-(5-Phospho-D-ribosyl)anthranilate + Diphosphate <=> Anthranilate + 5-Phospho-alpha-D-ribose 1-diphosphate (R01073, EC 2.4.2.18). Catalysed by anthranilate phosphoribosyltransferase: trpD (HMJ29_14880).
3. N-(5-Phospho-D-ribosyl)anthranilate <=> 1-(2-Carboxyphenylamino)-1-deoxy-D-ribulose 5-phosphate (R03509, EC 5.3.1.24). Catalysed by phosphoribosylanthranilate isomerase: HMJ29_14890, HMJ29_17520.
4. 1-(2-Carboxyphenylamino)-1-deoxy-D-ribulose 5-phosphate <=> Indoleglycerol phosphate. 1-(2-Carboxyphenylamino)-1-deoxy-D-ribulose 5-phosphate <=> Indoleglycerol phosphate + CO2 + H2O (R03508, EC 4.1.1.48). Catalysed by indole-3-glycerol phosphate synthase: trpC (HMJ29_14885).
5. Indoleglycerol phosphate <=> L-Tryptophan. L-Serine + Indoleglycerol phosphate <=> L-Tryptophan + D-Glyceraldehyde 3-phosphate + H2O (R02722, EC 4.2.1.20). Catalysed by tryptophan synthase alpha chain: HMJ29_14900; tryptophan synthase beta chain: trpB (HMJ29_14895).

Reaction sequence 5
1. L-Aspartate <=> 4-Phospho-L-aspartate. Reaction R00480 (HMJ29_14130, thrA), as in step 1 of reaction sequence 3.
2. 4-Phospho-L-aspartate <=> L-Aspartate 4-semialdehyde. Reaction R02291 (HMJ29_04525), as in step 2 of reaction sequence 3.
3. L-Aspartate 4-semialdehyde <=> L-Homoserine. L-Homoserine + NAD+ <=> L-Aspartate 4-semialdehyde + NADH + H+ (R01773, EC 1.1.1.3). Catalysed by homoserine dehydrogenase: HMJ29_04605; bifunctional aspartokinase / homoserine dehydrogenase 1: thrA. Alternatively: L-Homoserine + NADP+ <=> L-Aspartate 4-semialdehyde + NADPH + H+ (R01775, EC 1.1.1.3). Catalysed by homoserine dehydrogenase: HMJ29_04605; bifunctional aspartokinase / homoserine dehydrogenase 1: thrA.
4. L-Homoserine <=> O-Phospho-L-homoserine. ATP + L-Homoserine <=> ADP + O-Phospho-L-homoserine (R01771, EC 2.7.1.39). Catalysed by homoserine kinase: HMJ29_07010.
5. O-Phospho-L-homoserine <=> L-Threonine. O-Phospho-L-homoserine + H2O <=> L-Threonine + Orthophosphate (R01466, EC 4.2.3.1). Catalysed by threonine synthase: thrC (HMJ29_07015), HMJ29_11045.

Reaction sequence 6 (genes listed for only part of it)
1. Geranylgeranyl diphosphate <=> Prephytoene diphosphate. 2 Geranylgeranyl diphosphate <=> Diphosphate + Prephytoene diphosphate (R02065, EC 2.5.1.32). Catalysed by 15-cis-phytoene synthase: HMJ29_13290.
2. Prephytoene diphosphate <=> 15-cis-Phytoene. Prephytoene diphosphate <=> Diphosphate + 15-cis-Phytoene (R04218, EC 2.5.1.32). Catalysed by 15-cis-phytoene synthase: HMJ29_13290.
3. 15-cis-Phytoene <=> 15,9'-dicis-Phytofluene. Reaction R09653. No gene is listed for this step.
4. 15,9'-dicis-Phytofluene <=> 9,15,9'-tricis-zeta-Carotene. Reaction R09654. No gene is listed for this step.
5. 9,15,9'-tricis-zeta-Carotene <=> 9,9'-dicis-zeta-Carotene. Reaction R09655. No gene is listed for this step.
6. 9,9'-dicis-zeta-Carotene <=> 7,9,9'-tricis-Neurosporene. Reaction R09656. No gene is listed for this step.
7. 7,9,9'-tricis-Neurosporene <=> 7,9,7',9'-tetracis-Lycopene. Reaction R09658. No gene is listed for this step.
8. 7,9,7',9'-tetracis-Lycopene <=> Lycopene. Reaction R07512. No gene is listed for this step.
9. From the product of step 2: 15-cis-Phytoene <=> all-trans-Phytofluene. 15-cis-Phytoene + Acceptor <=> all-trans-Phytofluene + Reduced acceptor (R09692, EC 1.3.99.28, 1.3.99.29, 1.3.99.31). Catalysed by phytoene desaturase: crtI (HMJ29_13285).
10. all-trans-Phytofluene <=> all-trans-zeta-Carotene. all-trans-Phytofluene + Acceptor <=> all-trans-zeta-Carotene + Reduced acceptor (R04787, EC 1.3.99.28, 1.3.99.29, 1.3.99.31). Catalysed by phytoene desaturase: crtI.
11. all-trans-zeta-Carotene <=> all-trans-Neurosporene. all-trans-zeta-Carotene + Reduced acceptor + Oxygen <=> all-trans-Neurosporene + 2 H2O + Acceptor (R04798, EC 1.3.99.26, 1.3.99.28, 1.3.99.31). Catalysed by phytoene desaturase: crtI.
12. all-trans-Neurosporene <=> Lycopene. all-trans-Neurosporene + Reduced acceptor + Oxygen <=> Lycopene + Acceptor + 2 H2O (R04800, EC 1.3.99.26, 1.3.99.31). Catalysed by phytoene desaturase: crtI.

Reaction sequence 7
1. 3-Methyl-2-oxobutanoic acid + Acetyl-CoA <=> alpha-Isopropylmalate. alpha-Isopropylmalate + CoA <=> Acetyl-CoA + 3-Methyl-2-oxobutanoic acid + H2O (R01213, EC 2.3.3.13). Catalysed by 2-isopropylmalate synthase: HMJ29_00630.
2. alpha-Isopropylmalate <=> (2R,3S)-3-Isopropylmalate. alpha-Isopropylmalate <=> 2-Isopropylmaleate + H2O (R03968, EC 4.2.1.33). Catalysed by 3-isopropylmalate/(R)-2-methylmalate dehydratase large subunit: leuC (HMJ29_00635); 3-isopropylmalate/(R)-2-methylmalate dehydratase small subunit: leuD (HMJ29_00640). Then: (2R,3S)-3-Isopropylmalate <=> 2-Isopropylmaleate + H2O (R04001, EC 4.2.1.33). Catalysed by 3-isopropylmalate/(R)-2-methylmalate dehydratase large subunit: leuC; 3-isopropylmalate/(R)-2-methylmalate dehydratase small subunit: leuD.
3. (2R,3S)-3-Isopropylmalate => 4-Methyl-2-oxopentanoate. (2R,3S)-3-Isopropylmalate + NAD+ <=> (2S)-2-Isopropyl-3-oxosuccinate + NADH + H+ (R04426, EC 1.1.1.85). Catalysed by 3-isopropylmalate dehydrogenase: leuB (HMJ29_00645). Then: 4-Methyl-2-oxopentanoate + CO2 <=> (2S)-2-Isopropyl-3-oxosuccinate (R01652). Non-enzymatic.

Reaction sequence 8
1. D-Glucose 1-phosphate <=> dTDP-glucose. dTTP + D-Glucose 1-phosphate <=> Diphosphate + dTDP-glucose (R02328, EC 2.7.7.24). Catalysed by glucose-1-phosphate thymidylyltransferase: HMJ29_04705, rfbA (HMJ29_08185), HMJ29_08875.
2. dTDP-glucose <=> dTDP-4-oxo-6-deoxy-D-glucose. dTDP-glucose <=> dTDP-4-oxo-6-deoxy-D-glucose + H2O (R06513, EC 4.2.1.46). Catalysed by dTDP-glucose 4,6-dehydratase: rfbB (HMJ29_08175), HMJ29_11580.
3. dTDP-4-oxo-6-deoxy-D-glucose <=> dTDP-4-dehydro-beta-L-rhamnose (R06514, EC 5.1.3.13). Catalysed by dTDP-4-dehydrorhamnose 3,5-epimerase: rfbC (HMJ29_05080).
4. dTDP-4-dehydro-beta-L-rhamnose <=> dTDP-L-rhamnose. dTDP-L-rhamnose + NADP+ <=> dTDP-4-dehydro-beta-L-rhamnose + NADPH + H+ (R02777, EC 1.1.1.133). Catalysed by dTDP-4-dehydrorhamnose reductase: HMJ29_03210, rfbD (HMJ29_10900).

Reaction sequence 9
1. beta-Carotene <=> Echinenone. beta-Carotene + 2 Reduced acceptor + 2 Oxygen <=> Echinenone + 2 Acceptor + 3 H2O (R05345, EC 1.14.99.63). Catalysed by beta-carotene/zeaxanthin 4-ketolase: HMJ29_13310.
2. Echinenone <=> Canthaxanthin. Echinenone + 2 Reduced acceptor + 2 Oxygen <=> Canthaxanthin + 2 Acceptor + 3 H2O (R07563, EC 1.14.99.63). Catalysed by beta-carotene/zeaxanthin 4-ketolase: HMJ29_13310.
3. Canthaxanthin <=> Phoenicoxanthin. Canthaxanthin + 2 Reduced ferredoxin + H+ + Oxygen <=> Phoenicoxanthin + 2 Oxidized ferredoxin + H2O (R07568, EC 1.14.15.24). Catalysed by beta-carotene 3-hydroxylase: HMJ29_13270.
4. Phoenicoxanthin <=> Astaxanthin. Phoenicoxanthin + 2 Reduced ferredoxin + H+ + Oxygen <=> Astaxanthin + 2 Oxidized ferredoxin + H2O (R07572, EC 1.14.15.24). Catalysed by beta-carotene 3-hydroxylase: HMJ29_13270.

Reaction sequence 10
1. Lycopene <=> gamma-Carotene (R05341, EC 5.5.1.19). Catalysed by lycopene beta-cyclase: HMJ29_08450.
2. gamma-Carotene <=> beta-Carotene (R03824, EC 5.5.1.19). Catalysed by lycopene beta-cyclase: HMJ29_08450.
3. beta-Carotene <=> beta-Cryptoxanthin. beta-Carotene + 2 Reduced ferredoxin + H+ + Oxygen <=> beta-Cryptoxanthin + 2 Oxidized ferredoxin + H2O (R07558, EC 1.14.15.24). Catalysed by beta-carotene 3-hydroxylase: HMJ29_13270.
4. beta-Cryptoxanthin <=> Zeaxanthin. beta-Cryptoxanthin + 2 Reduced ferredoxin + H+ + Oxygen <=> Zeaxanthin + 2 Oxidized ferredoxin + H2O (R07559, EC 1.14.15.24). Catalysed by beta-carotene 3-hydroxylase: HMJ29_13270.

Reaction sequence 11
1. L-Serine <=> O-Acetyl-L-serine. L-Serine + Acetyl-CoA <=> O-Acetyl-L-serine + CoA (R00586, EC 2.3.1.30). Catalysed by serine O-acetyltransferase: HMJ29_11500.
2. O-Acetyl-L-serine + Hydrogen sulfide <=> L-Cysteine. O-Acetyl-L-serine + Hydrogen sulfide <=> L-Cysteine + Acetate (R00897, EC 2.5.1.47). Catalysed by cysteine synthase: cysK (HMJ29_11505).

Reaction sequence 12 (genes listed for only part of it)
1. 5-Phospho-alpha-D-ribose 1-diphosphate <=> 1-(5-Phospho-D-ribosyl)-ATP. Reaction R01071. No gene is listed for this step.
2. 1-(5-Phospho-D-ribosyl)-ATP <=> Phosphoribosyl-AMP. 1-(5-Phospho-D-ribosyl)-ATP + H2O <=> Phosphoribosyl-AMP + Diphosphate (R04035, EC 3.6.1.31). Catalysed by phosphoribosyl-AMP cyclohydrolase / phosphoribosyl-ATP pyrophosphohydrolase: HMJ29_17610.
3. Phosphoribosyl-AMP <=> 5-(5-Phospho-D-ribosylaminoformimino)-1-(5-phosphoribosyl)-imidazole-4-carboxamide. Phosphoribosyl-AMP + H2O <=> 5-(5-Phospho-D-ribosylaminoformimino)-1-(5-phosphoribosyl)-imidazole-4-carboxamide (R04037, EC 3.5.4.19). Catalysed by phosphoribosyl-AMP cyclohydrolase / phosphoribosyl-ATP pyrophosphohydrolase: HMJ29_17610.
4. 5-(5-Phospho-D-ribosylaminoformimino)-1-(5-phosphoribosyl)-imidazole-4-carboxamide <=> N-(5'-Phospho-D-1'-ribulosylformimino)-5-amino-1-(5''-phospho-D-ribosyl)-4-imidazolecarboxamide (R04640, EC 5.3.1.16). Catalysed by phosphoribosylformimino-5-aminoimidazole carboxamide ribotide isomerase: hisA (HMJ29_17600).
5. N-(5'-Phospho-D-1'-ribulosylformimino)-5-amino-1-(5''-phospho-D-ribosyl)-4-imidazolecarboxamide <=> D-erythro-1-(Imidazol-4-yl)glycerol 3-phosphate. N-(5'-Phospho-D-1'-ribulosylformimino)-5-amino-1-(5''-phospho-D-ribosyl)-4-imidazolecarboxamide + L-Glutamine <=> D-erythro-1-(Imidazol-4-yl)glycerol 3-phosphate + 1-(5'-Phosphoribosyl)-5-amino-4-imidazolecarboxamide + L-Glutamate (R04558, EC 4.3.2.10). Catalysed by imidazole glycerol-phosphate synthase subunit HisF: hisF (HMJ29_17605); imidazole glycerol-phosphate synthase subunit HisH: hisH (HMJ29_17595).
6. D-erythro-1-(Imidazol-4-yl)glycerol 3-phosphate <=> 3-(Imidazol-4-yl)-2-oxopropyl phosphate. D-erythro-1-(Imidazol-4-yl)glycerol 3-phosphate <=> 3-(Imidazol-4-yl)-2-oxopropyl phosphate + H2O (R03457, EC 4.2.1.19). Catalysed by imidazoleglycerol-phosphate dehydratase / histidinol-phosphatase: hisB (HMJ29_17590).
7. 3-(Imidazol-4-yl)-2-oxopropyl phosphate <=> L-Histidinol phosphate. L-Histidinol phosphate + 2-Oxoglutarate <=> 3-(Imidazol-4-yl)-2-oxopropyl phosphate + L-Glutamate (R03243, EC 2.6.1.9). Catalysed by histidinol-phosphate aminotransferase: hisC (HMJ29_17585).
8. L-Histidinol phosphate <=> L-Histidinol. L-Histidinol phosphate + H2O <=> L-Histidinol + Orthophosphate (R03013, EC 3.1.3.15). Catalysed by imidazoleglycerol-phosphate dehydratase / histidinol-phosphatase: hisB.
9. L-Histidinol <=> L-Histidinal. L-Histidinol + NAD+ <=> L-Histidinal + NADH + H+ (R03012, EC 1.1.1.23). Catalysed by histidinol dehydrogenase: hisD (HMJ29_17580).
10. L-Histidinal <=> L-Histidine. L-Histidinal + H2O + NAD+ <=> L-Histidine + NADH + H+ (R01163, EC 1.1.1.23). Catalysed by histidinol dehydrogenase: hisD.

Reaction sequence 13 (genes listed for only part of it)
1. GTP <=> 2,5-Diamino-6-(5-phospho-D-ribosylamino)pyrimidin-4(3H)-one. GTP + 4 H2O <=> Formate + 2,5-Diamino-6-(5-phospho-D-ribosylamino)pyrimidin-4(3H)-one + 2 Orthophosphate (R00425, EC 3.5.4.25). Catalysed by 3,4-dihydroxy 2-butanone 4-phosphate synthase / GTP cyclohydrolase II: HMJ29_16740.
2. 2,5-Diamino-6-(5-phospho-D-ribosylamino)pyrimidin-4(3H)-one <=> 5-Amino-6-(5'-phosphoribosylamino)uracil. 2,5-Diamino-6-(5-phospho-D-ribosylamino)pyrimidin-4(3H)-one + H2O <=> 5-Amino-6-(5'-phosphoribosylamino)uracil + Ammonia (R03459, EC 3.5.4.26). Catalysed by diaminohydroxyphosphoribosylaminopyrimidine deaminase / 5-amino-6-(5-phosphoribosylamino)uracil reductase: ribD (HMJ29_08150).
3. 5-Amino-6-(5'-phosphoribosylamino)uracil <=> 5-Amino-6-(5'-phospho-D-ribitylamino)uracil. 5-Amino-6-(5'-phospho-D-ribitylamino)uracil + NADP+ <=> 5-Amino-6-(5'-phosphoribosylamino)uracil + NADPH + H+ (R03458, EC 1.1.1.193). Catalysed by diaminohydroxyphosphoribosylaminopyrimidine deaminase / 5-amino-6-(5-phosphoribosylamino)uracil reductase: ribD.
4. 5-Amino-6-(5'-phospho-D-ribitylamino)uracil <=> 5-Amino-6-(1-D-ribitylamino)uracil. Reaction R07280. No gene is listed for this step.
5. New starting compound: D-Ribulose 5-phosphate <=> L-3,4-Dihydroxybutan-2-one 4-phosphate. D-Ribulose 5-phosphate <=> L-3,4-Dihydroxybutan-2-one 4-phosphate + Formate (R07281, EC 4.1.99.12). Catalysed by 3,4-dihydroxy 2-butanone 4-phosphate synthase / GTP cyclohydrolase II: HMJ29_16740.
6. 5-Amino-6-(1-D-ribitylamino)uracil + L-3,4-Dihydroxybutan-2-one 4-phosphate <=> 6,7-Dimethyl-8-(D-ribityl)lumazine. 5-Amino-6-(1-D-ribitylamino)uracil + L-3,4-Dihydroxybutan-2-one 4-phosphate <=> 6,7-Dimethyl-8-(D-ribityl)lumazine + 2 H2O + Orthophosphate (R04457, EC 2.5.1.78). Catalysed by 6,7-dimethyl-8-ribityllumazine synthase: HMJ29_07645.
7. 6,7-Dimethyl-8-(D-ribityl)lumazine <=> Riboflavin. 2 6,7-Dimethyl-8-(D-ribityl)lumazine <=> Riboflavin + 5-Amino-6-(1-D-ribitylamino)uracil (R00066, EC 2.5.1.9). Catalysed by riboflavin synthase: HMJ29_17890.
8. Riboflavin <=> FMN. ATP + Riboflavin <=> ADP + FMN (R00549, EC 2.7.1.26). Catalysed by riboflavin kinase / FMN adenylyltransferase: HMJ29_01755.
9. FMN <=> FAD. ATP + FMN <=> Diphosphate + FAD (R00161, EC 2.7.7.2). Catalysed by riboflavin kinase / FMN adenylyltransferase: HMJ29_01755.

Reaction sequence 14 (genes listed for only part of it)
1. Chorismate <=> Isochorismate (R01717, EC 5.4.4.2). Catalysed by isochorismate synthase: HMJ29_00515.
2. Isochorismate <=> 2-Succinyl-5-enolpyruvyl-6-hydroxy-3-cyclohexene-1-carboxylate. Isochorismate + 2-Oxoglutarate <=> 2-Succinyl-5-enolpyruvyl-6-hydroxy-3-cyclohexene-1-carboxylate + CO2 (R08165, EC 2.2.1.9). Catalysed by 2-succinyl-5-enolpyruvyl-6-hydroxy-3-cyclohexene-1-carboxylate synthase: menD (HMJ29_00520).
3. 2-Succinyl-5-enolpyruvyl-6-hydroxy-3-cyclohexene-1-carboxylate <=> (1R,6R)-6-Hydroxy-2-succinylcyclohexa-2,4-diene-1-carboxylate. Reaction R08166. No gene is listed for this step.
4. (1R,6R)-6-Hydroxy-2-succinylcyclohexa-2,4-diene-1-carboxylate <=> 2-Succinylbenzoate. 2-Succinylbenzoate + H2O <=> (1R,6R)-6-Hydroxy-2-succinylcyclohexa-2,4-diene-1-carboxylate (R04031, EC 4.2.1.113). Catalysed by o-succinylbenzoate synthase: HMJ29_00130.
5. 2-Succinylbenzoate <=> 2-Succinylbenzoyl-CoA. ATP + 2-Succinylbenzoate + CoA <=> AMP + Diphosphate + 2-Succinylbenzoyl-CoA (R04030, EC 6.2.1.26). Catalysed by o-succinylbenzoate---CoA ligase: HMJ29_00550.
6. 2-Succinylbenzoyl-CoA <=> 1,4-Dihydroxy-2-naphthoyl-CoA. 2-Succinylbenzoyl-CoA <=> 1,4-Dihydroxy-2-naphthoyl-CoA + H2O (R07263, EC 4.1.3.36). Catalysed by naphthoate synthase: menB (HMJ29_00525).
7. 1,4-Dihydroxy-2-naphthoyl-CoA <=> 1,4-Dihydroxy-2-naphthoate. 1,4-Dihydroxy-2-naphthoyl-CoA + H2O <=> 1,4-Dihydroxy-2-naphthoate + CoA (R07262, EC 3.1.2.28). Catalysed by 1,4-dihydroxy-2-naphthoyl-CoA hydrolase: HMJ29_00510.
8. 1,4-Dihydroxy-2-naphthoate + all-trans-Polyprenyl diphosphate <=> Demethylmenaquinol. all-trans-Polyprenyl diphosphate + 1,4-Dihydroxy-2-naphthoate <=> Demethylmenaquinol + Diphosphate + CO2 (R10757, EC 2.5.1.74). Catalysed by 1,4-dihydroxy-2-naphthoate polyprenyltransferase: HMJ29_00950.
9. Demethylmenaquinol <=> Menaquinol. Demethylmenaquinol + S-Adenosyl-L-methionine <=> Menaquinol + S-Adenosyl-L-homocysteine (R09736, EC 2.1.1.163). Catalysed by demethylmenaquinone methyltransferase / 2-methoxy-6-polyprenyl-1,4-benzoquinol methylase: ubiE (HMJ29_16335).

Reaction sequence 15
1. D-Glyceraldehyde 3-phosphate + Pyruvate <=> 1-Deoxy-D-xylulose 5-phosphate. Pyruvate + D-Glyceraldehyde 3-phosphate <=> 1-Deoxy-D-xylulose 5-phosphate + CO2 (R05636, EC 2.2.1.7). Catalysed by 1-deoxy-D-xylulose-5-phosphate synthase: HMJ29_04570.
2. 1-Deoxy-D-xylulose 5-phosphate <=> 2-C-Methyl-D-erythritol 4-phosphate. 2-C-Methyl-D-erythritol 4-phosphate + NADP+ <=> 1-Deoxy-D-xylulose 5-phosphate + NADPH + H+ (R05688, EC 1.1.1.267). Catalysed by 1-deoxy-D-xylulose-5-phosphate reductoisomerase: HMJ29_02205.
3. 2-C-Methyl-D-erythritol 4-phosphate <=> 4-(Cytidine 5'-diphospho)-2-C-methyl-D-erythritol. 2-C-Methyl-D-erythritol 4-phosphate + CTP <=> 4-(Cytidine 5'-diphospho)-2-C-methyl-D-erythritol + Diphosphate (R05633, EC 2.7.7.60). Catalysed by 2-C-methyl-D-erythritol 4-phosphate cytidylyltransferase: HMJ29_08430.
4. 4-(Cytidine 5'-diphospho)-2-C-methyl-D-erythritol <=> 2-Phospho-4-(cytidine 5'-diphospho)-2-C-methyl-D-erythritol. 4-(Cytidine 5'-diphospho)-2-C-methyl-D-erythritol + ATP <=> 2-Phospho-4-(cytidine 5'-diphospho)-2-C-methyl-D-erythritol + ADP (R05634, EC 2.7.1.148). Catalysed by 4-diphosphocytidyl-2-C-methyl-D-erythritol kinase: HMJ29_11270.
5. 2-Phospho-4-(cytidine 5'-diphospho)-2-C-methyl-D-erythritol <=> 2-C-Methyl-D-erythritol 2,4-cyclodiphosphate. 2-Phospho-4-(cytidine 5'-diphospho)-2-C-methyl-D-erythritol <=> 2-C-Methyl-D-erythritol 2,4-cyclodiphosphate + CMP (R05637, EC 4.6.1.12). Catalysed by 2-C-methyl-D-erythritol 2,4-cyclodiphosphate synthase: HMJ29_09170.
6. 2-C-Methyl-D-erythritol 2,4-cyclodiphosphate <=> 1-Hydroxy-2-methyl-2-butenyl 4-diphosphate. 2-C-Methyl-D-erythritol 2,4-cyclodiphosphate + 2 Reduced ferredoxin <=> 1-Hydroxy-2-methyl-2-butenyl 4-diphosphate + H2O + 2 Oxidized ferredoxin (R08689, EC 1.17.7.1). Catalysed by (E)-4-hydroxy-3-methylbut-2-enyl-diphosphate synthase: ispG (HMJ29_18275). Alternatively: 1-Hydroxy-2-methyl-2-butenyl 4-diphosphate + H2O + Oxidized flavodoxin <=> 2-C-Methyl-D-erythritol 2,4-cyclodiphosphate + Reduced flavodoxin (R10859, EC 1.17.7.3). Catalysed by (E)-4-hydroxy-3-methylbut-2-enyl-diphosphate synthase: ispG.

This pathway is Biosynthesis of secondary metabolites - Hymenobacter taeanensis.
KEGG pathway hts01110
Class: Pathway map
